A KEGG organism pathway
Organism: Streptomyces pactum (Prokaryotes > Bacteria > Actinomycetota > Streptomyces) (part 2 of 9)
Projected from a reference pathway through KEGG orthologs, so not all of it need apply to this organism.

[Reaction sequence 9]
Alternative to steps 3-4: Adenosyl cobyrinate hexaamide <=> Adenosyl cobinamide phosphate. Adenosyl cobyrinate hexaamide + D-1-Aminopropan-2-ol O-phosphate + ATP <=> Adenosyl cobinamide phosphate + ADP + Orthophosphate (R06529, EC 6.3.1.10). Catalysed by adenosylcobinamide-phosphate synthase: B1H29_28250.
5. Adenosyl cobinamide phosphate <=> Adenosine-GDP-cobinamide. Adenosyl cobinamide phosphate + GTP <=> Adenosine-GDP-cobinamide + Diphosphate (R05222, EC 2.7.7.62). Catalysed by adenosylcobinamide kinase / adenosylcobinamide-phosphate guanylyltransferase: B1H29_26490.
6. New starting compound: Dimethylbenzimidazole <=> N1-(5-Phospho-alpha-D-ribosyl)-5,6-dimethylbenzimidazole. Nicotinate D-ribonucleotide + Dimethylbenzimidazole <=> Nicotinate + N1-(5-Phospho-alpha-D-ribosyl)-5,6-dimethylbenzimidazole + H+ (R04148, EC 2.4.2.21). Catalysed by nicotinate-nucleotide--dimethylbenzimidazole phosphoribosyltransferase: B1H29_26475, B1H29_29805.
7. N1-(5-Phospho-alpha-D-ribosyl)-5,6-dimethylbenzimidazole <=> alpha-Ribazole. N1-(5-Phospho-alpha-D-ribosyl)-5,6-dimethylbenzimidazole + H2O <=> alpha-Ribazole + Orthophosphate (R04594, EC 3.1.3.73). Catalysed by ribonuclease H / adenosylcobalamin/alpha-ribazole phosphatase: B1H29_25875.
8. Adenosine-GDP-cobinamide + alpha-Ribazole <=> Cobamide coenzyme. Cobamide coenzyme + GMP <=> Adenosine-GDP-cobinamide + alpha-Ribazole (R05223, EC 2.7.8.26). Catalysed by adenosylcobinamide-GDP ribazoletransferase: B1H29_26465.

[Reaction sequence 10]
1. Oxaloacetate <=> Phosphoenolpyruvate. GTP + Oxaloacetate <=> GDP + Phosphoenolpyruvate + CO2 (R00431, EC 4.1.1.32). Catalysed by phosphoenolpyruvate carboxykinase (GTP): B1H29_13600. Alternatively: ITP + Oxaloacetate <=> IDP + Phosphoenolpyruvate + CO2 (R00726, EC 4.1.1.32). Catalysed by phosphoenolpyruvate carboxykinase (GTP): B1H29_13600.
2. Phosphoenolpyruvate <=> 2-Phospho-D-glycerate. Reaction R00658 (B1H29_22025), as in step 9 of reaction sequence 6.
3. 2-Phospho-D-glycerate <=> 3-Phospho-D-glycerate. Reaction R01518 (B1H29_20265), as in step 8 of reaction sequence 6.
4. 3-Phospho-D-glycerate <=> 3-Phospho-D-glyceroyl phosphate. Reaction R01512 (B1H29_27675), as in step 7 of reaction sequence 6.
5. 3-Phospho-D-glyceroyl phosphate <=> D-Glyceraldehyde 3-phosphate. Reaction R01061 (B1H29_27670, B1H29_33020, B1H29_34995), as in step 6 of reaction sequence 6.
6. D-Glyceraldehyde 3-phosphate <=> Glycerone phosphate. Reaction R01015 (B1H29_27680), as in step 5 of reaction sequence 6.
7. Glycerone phosphate + D-Glyceraldehyde 3-phosphate <=> D-Fructose 1,6-bisphosphate. Reaction R01068 (B1H29_17440, B1H29_32690), as in step 4 of reaction sequence 6.
8. D-Fructose 1,6-bisphosphate <=> D-Fructose 6-phosphate. D-Fructose 1,6-bisphosphate + H2O <=> D-Fructose 6-phosphate + Orthophosphate (R00762, EC 3.1.3.11). Catalysed by fructose-1,6-bisphosphatase II: B1H29_13310.

[Reaction sequence 11]
1. D-Glyceraldehyde 3-phosphate + Pyruvate <=> 1-Deoxy-D-xylulose 5-phosphate. Pyruvate + D-Glyceraldehyde 3-phosphate <=> 1-Deoxy-D-xylulose 5-phosphate + CO2 (R05636, EC 2.2.1.7). Catalysed by 1-deoxy-D-xylulose-5-phosphate synthase: B1H29_05410, B1H29_08650.
2. 1-Deoxy-D-xylulose 5-phosphate <=> 2-C-Methyl-D-erythritol 4-phosphate. 2-C-Methyl-D-erythritol 4-phosphate + NADP+ <=> 1-Deoxy-D-xylulose 5-phosphate + NADPH + H+ (R05688, EC 1.1.1.267). Catalysed by 1-deoxy-D-xylulose-5-phosphate reductoisomerase: B1H29_10250.
3. 2-C-Methyl-D-erythritol 4-phosphate <=> 4-(Cytidine 5'-diphospho)-2-C-methyl-D-erythritol. 2-C-Methyl-D-erythritol 4-phosphate + CTP <=> 4-(Cytidine 5'-diphospho)-2-C-methyl-D-erythritol + Diphosphate (R05633, EC 2.7.7.60). Catalysed by 2-C-methyl-D-erythritol 4-phosphate cytidylyltransferase: B1H29_20360.
4. 4-(Cytidine 5'-diphospho)-2-C-methyl-D-erythritol <=> 2-Phospho-4-(cytidine 5'-diphospho)-2-C-methyl-D-erythritol. 4-(Cytidine 5'-diphospho)-2-C-methyl-D-erythritol + ATP <=> 2-Phospho-4-(cytidine 5'-diphospho)-2-C-methyl-D-erythritol + ADP (R05634, EC 2.7.1.148). Catalysed by 4-diphosphocytidyl-2-C-methyl-D-erythritol kinase: B1H29_21730.
5. 2-Phospho-4-(cytidine 5'-diphospho)-2-C-methyl-D-erythritol <=> 2-C-Methyl-D-erythritol 2,4-cyclodiphosphate. 2-Phospho-4-(cytidine 5'-diphospho)-2-C-methyl-D-erythritol <=> 2-C-Methyl-D-erythritol 2,4-cyclodiphosphate + CMP (R05637, EC 4.6.1.12). Catalysed by 2-C-methyl-D-erythritol 2,4-cyclodiphosphate synthase: B1H29_20365.
6. 2-C-Methyl-D-erythritol 2,4-cyclodiphosphate <=> 1-Hydroxy-2-methyl-2-butenyl 4-diphosphate. 2-C-Methyl-D-erythritol 2,4-cyclodiphosphate + 2 Reduced ferredoxin <=> 1-Hydroxy-2-methyl-2-butenyl 4-diphosphate + H2O + 2 Oxidized ferredoxin (R08689, EC 1.17.7.1). Catalysed by (E)-4-hydroxy-3-methylbut-2-enyl-diphosphate synthase: B1H29_05415, B1H29_10240. Alternatively: 1-Hydroxy-2-methyl-2-butenyl 4-diphosphate + H2O + Oxidized flavodoxin <=> 2-C-Methyl-D-erythritol 2,4-cyclodiphosphate + Reduced flavodoxin (R10859, EC 1.17.7.3). Catalysed by (E)-4-hydroxy-3-methylbut-2-enyl-diphosphate synthase: B1H29_05415, B1H29_10240.
7. 1-Hydroxy-2-methyl-2-butenyl 4-diphosphate <=> Isopentenyl diphosphate. 1-Hydroxy-2-methyl-2-butenyl 4-diphosphate + 2 Reduced ferredoxin + 2 H+ <=> Isopentenyl diphosphate + 2 Oxidized ferredoxin + H2O (R05884, EC 1.17.7.4). Catalysed by 4-hydroxy-3-methylbut-2-en-1-yl diphosphate reductase: B1H29_13270.
8. Isopentenyl diphosphate <=> Dimethylallyl diphosphate (R01123, EC 5.3.3.2). Catalysed by isopentenyl-diphosphate Delta-isomerase: B1H29_05505.

[Reaction sequence 12]
1. L-Glutamyl-tRNA(Glu) <=> (S)-4-Amino-5-oxopentanoate. L-Glutamyl-tRNA(Glu) + NADPH + H+ <=> (S)-4-Amino-5-oxopentanoate + tRNA(Glu) + NADP+ (R04109, EC 1.2.1.70). Catalysed by glutamyl-tRNA reductase: B1H29_16240.
2. (S)-4-Amino-5-oxopentanoate <=> 5-Aminolevulinate. 5-Aminolevulinate <=> (S)-4-Amino-5-oxopentanoate (R02272, EC 5.4.3.8). Catalysed by glutamate-1-semialdehyde 2,1-aminomutase: B1H29_15995.
3. 5-Aminolevulinate <=> Porphobilinogen. 2 5-Aminolevulinate <=> Porphobilinogen + 2 H2O (R00036, EC 4.2.1.24). Catalysed by porphobilinogen synthase: B1H29_16210.
4. Porphobilinogen <=> Hydroxymethylbilane. 4 Porphobilinogen + H2O <=> Hydroxymethylbilane + 4 Ammonia (R00084, EC 2.5.1.61). Catalysed by hydroxymethylbilane synthase: B1H29_16235, B1H29_33935.
5. Hydroxymethylbilane <=> Uroporphyrinogen III. Hydroxymethylbilane <=> Uroporphyrinogen III + H2O (R03165, EC 4.2.1.75). Catalysed by uroporphyrinogen-III synthase: B1H29_22710; uroporphyrinogen III methyltransferase / synthase: B1H29_16230.
6. Uroporphyrinogen III <=> Coproporphyrinogen III. Uroporphyrinogen III <=> Coproporphyrinogen III + 4 CO2 (R03197, EC 4.1.1.37). Catalysed by uroporphyrinogen decarboxylase: B1H29_08580.
7. Coproporphyrinogen III <=> Coproporphyrin III. Coproporphyrinogen III + 3 Oxygen <=> Coproporphyrin III + 3 Hydrogen peroxide (R04178, EC 1.3.3.15). Catalysed by protoporphyrinogen/coproporphyrinogen III oxidase: B1H29_00660, B1H29_08535, B1H29_36400.
8. Coproporphyrin III <=> Fe-coproporphyrin III. Fe-coproporphyrin III + 2 H+ <=> Coproporphyrin III + Fe2+ (R11329, EC 4.99.1.9). Catalysed by protoporphyrin/coproporphyrin ferrochelatase: B1H29_09505.
9. Fe-coproporphyrin III <=> Heme. Fe-coproporphyrin III + 2 Hydrogen peroxide <=> Heme + 2 CO2 + 4 H2O (R11522, EC 1.3.98.5). Catalysed by hydrogen peroxide-dependent heme synthase: B1H29_08530.

[Reaction sequence 13]
1. ADP <=> dADP. dADP + Thioredoxin disulfide + H2O <=> Thioredoxin + ADP (R02017, EC 1.17.4.1). Catalysed by ribonucleoside-diphosphate reductase alpha chain: B1H29_09740, B1H29_12415; ribonucleoside-diphosphate reductase beta chain: B1H29_12420.
2. dADP <=> dATP. ATP + dADP <=> ADP + dATP (R01137, EC 2.7.4.6). Catalysed by nucleoside-diphosphate kinase: B1H29_24430.
3. New starting compound: GDP <=> dGDP. dGDP + Thioredoxin disulfide + H2O <=> GDP + Thioredoxin (R02019, EC 1.17.4.1). Catalysed by ribonucleoside-diphosphate reductase alpha chain: B1H29_09740, B1H29_12415; ribonucleoside-diphosphate reductase beta chain: B1H29_12420.
4. dGDP <=> dGTP. ATP + dGDP <=> ADP + dGTP (R01857, EC 2.7.4.6). Catalysed by nucleoside-diphosphate kinase: B1H29_24430.
5. New starting compound: CDP <=> dCDP. dCDP + Thioredoxin disulfide + H2O <=> Thioredoxin + CDP (R02024, EC 1.17.4.1). Catalysed by ribonucleoside-diphosphate reductase alpha chain: B1H29_09740, B1H29_12415; ribonucleoside-diphosphate reductase beta chain: B1H29_12420.
6. dCDP <=> dCTP. ATP + dCDP <=> ADP + dCTP (R02326, EC 2.7.4.6). Catalysed by nucleoside-diphosphate kinase: B1H29_24430.
7. New starting compound: UDP <=> dUDP. dUDP + Thioredoxin disulfide + H2O <=> Thioredoxin + UDP (R02018, EC 1.17.4.1). Catalysed by ribonucleoside-diphosphate reductase alpha chain: B1H29_09740, B1H29_12415; ribonucleoside-diphosphate reductase beta chain: B1H29_12420.
8. dUDP <=> dUTP. ATP + dUDP <=> ADP + dUTP (R02331, EC 2.7.4.6). Catalysed by nucleoside-diphosphate kinase: B1H29_24430.

[Reaction sequence 14]
1. L-Glutamyl-tRNA(Glu) <=> (S)-4-Amino-5-oxopentanoate. Reaction R04109 (B1H29_16240), as in step 1 of reaction sequence 12.
2. (S)-4-Amino-5-oxopentanoate <=> 5-Aminolevulinate. Reaction R02272 (B1H29_15995), as in step 2 of reaction sequence 12.
3. 5-Aminolevulinate <=> Porphobilinogen. Reaction R00036 (B1H29_16210), as in step 3 of reaction sequence 12.
4. Porphobilinogen <=> Hydroxymethylbilane. Reaction R00084 (B1H29_16235, B1H29_33935), as in step 4 of reaction sequence 12.
5. Hydroxymethylbilane <=> Uroporphyrinogen III. Reaction R03165 (B1H29_22710, B1H29_16230), as in step 5 of reaction sequence 12.
6. Uroporphyrinogen III <=> Precorrin 2. 2 S-Adenosyl-L-methionine + Uroporphyrinogen III <=> 2 S-Adenosyl-L-homocysteine + Precorrin 2 (R03194, EC 2.1.1.107). Catalysed by uroporphyrin-III C-methyltransferase / precorrin-2 dehydrogenase / sirohydrochlorin ferrochelatase: B1H29_29810; uroporphyrinogen III methyltransferase / synthase: B1H29_16230.
7. Precorrin 2 <=> Sirohydrochlorin. Precorrin 2 + NAD+ <=> Sirohydrochlorin + NADH + H+ (R03947, EC 1.3.1.76). Catalysed by uroporphyrin-III C-methyltransferase / precorrin-2 dehydrogenase / sirohydrochlorin ferrochelatase: B1H29_29810.
8. Sirohydrochlorin <=> Siroheme. Siroheme + 2 H+ <=> Fe2+ + Sirohydrochlorin (R02864, EC 4.99.1.4). Catalysed by uroporphyrin-III C-methyltransferase / precorrin-2 dehydrogenase / sirohydrochlorin ferrochelatase: B1H29_29810.

[Reaction sequence 15]
1. D-Fructose 6-phosphate <=> D-Glucosamine 6-phosphate. L-Glutamine + D-Fructose 6-phosphate <=> L-Glutamate + D-Glucosamine 6-phosphate (R00768, EC 2.6.1.16). Catalysed by glutamine---fructose-6-phosphate transaminase (isomerizing): B1H29_14840, B1H29_23500.
2. D-Glucosamine 6-phosphate <=> alpha-D-Glucosamine 1-phosphate. alpha-D-Glucosamine 1-phosphate <=> D-Glucosamine 6-phosphate (R02060, EC 5.4.2.10). Catalysed by phosphoglucosamine mutase: B1H29_14865.
3. alpha-D-Glucosamine 1-phosphate <=> N-Acetyl-alpha-D-glucosamine 1-phosphate. Acetyl-CoA + alpha-D-Glucosamine 1-phosphate <=> CoA + N-Acetyl-alpha-D-glucosamine 1-phosphate (R05332, EC 2.3.1.157). Catalysed by bifunctional UDP-N-acetylglucosamine pyrophosphorylase / glucosamine-1-phosphate N-acetyltransferase: B1H29_21860.
4. N-Acetyl-alpha-D-glucosamine 1-phosphate <=> UDP-N-acetyl-alpha-D-glucosamine. UTP + N-Acetyl-alpha-D-glucosamine 1-phosphate <=> Diphosphate + UDP-N-acetyl-alpha-D-glucosamine (R00416, EC 2.7.7.23). Catalysed by bifunctional UDP-N-acetylglucosamine pyrophosphorylase / glucosamine-1-phosphate N-acetyltransferase: B1H29_21860.
5. UDP-N-acetyl-alpha-D-glucosamine <=> UDP-N-acetyl-3-(1-carboxyvinyl)-D-glucosamine. Phosphoenolpyruvate + UDP-N-acetyl-alpha-D-glucosamine <=> UDP-N-acetyl-3-(1-carboxyvinyl)-D-glucosamine + Orthophosphate (R00660, EC 2.5.1.7). Catalysed by UDP-N-acetylglucosamine 1-carboxyvinyltransferase: B1H29_08760, B1H29_22750.
6. UDP-N-acetyl-3-(1-carboxyvinyl)-D-glucosamine <=> UDP-N-acetylmuramate. UDP-N-acetylmuramate + NAD+ <=> UDP-N-acetyl-3-(1-carboxyvinyl)-D-glucosamine + NADH + H+ (R03191, EC 1.3.1.98). Catalysed by UDP-N-acetylmuramate dehydrogenase: B1H29_15240. Alternatively: UDP-N-acetylmuramate + NADP+ <=> UDP-N-acetyl-3-(1-carboxyvinyl)-D-glucosamine + NADPH + H+ (R03192, EC 1.3.1.98). Catalysed by UDP-N-acetylmuramate dehydrogenase: B1H29_15240.

[Reaction sequence 16]
1. L-Aspartate <=> Iminoaspartate. L-Aspartate + Oxygen <=> Iminoaspartate + Hydrogen peroxide (R00481, EC 1.4.3.16). Catalysed by L-aspartate oxidase: B1H29_16590.
2. Iminoaspartate <=> Quinolinate. Quinolinate + 2 H2O + Orthophosphate <=> Iminoaspartate + Glycerone phosphate (R04292, EC 2.5.1.72). Catalysed by quinolinate synthase: B1H29_26540.
3. Quinolinate <=> Nicotinate D-ribonucleotide. Nicotinate D-ribonucleotide + Diphosphate + CO2 <=> Quinolinate + 5-Phospho-alpha-D-ribose 1-diphosphate (R03348, EC 2.4.2.19). Catalysed by nicotinate-nucleotide pyrophosphorylase (carboxylating): B1H29_16585.
4. Nicotinate D-ribonucleotide <=> Deamino-NAD+. ATP + Nicotinate D-ribonucleotide <=> Diphosphate + Deamino-NAD+ (R03005, EC 2.7.7.18). Catalysed by nicotinate-nucleotide adenylyltransferase: B1H29_24580.
5. Deamino-NAD+ <=> NAD+. ATP + Deamino-NAD+ + Ammonia <=> AMP + Diphosphate + NAD+ (R00189, EC 6.3.1.5). Catalysed by NAD+ synthase: B1H29_01830. Alternatively: ATP + Deamino-NAD+ + L-Glutamine + H2O <=> AMP + Diphosphate + NAD+ + L-Glutamate (R00257, EC 6.3.5.1). Catalysed by NAD+ synthase (glutamine-hydrolysing): B1H29_26190.

[Reaction sequence 17]
1. L-Aspartate <=> 4-Phospho-L-aspartate. Reaction R00480 (B1H29_17240), as in step 1 of reaction sequence 8.
2. 4-Phospho-L-aspartate <=> L-Aspartate 4-semialdehyde. Reaction R02291 (B1H29_17235, B1H29_24180), as in step 2 of reaction sequence 8.
3. L-Aspartate 4-semialdehyde <=> L-Homoserine. L-Homoserine + NAD+ <=> L-Aspartate 4-semialdehyde + NADH + H+ (R01773, EC 1.1.1.3). Catalysed by homoserine dehydrogenase: B1H29_11960. Alternatively: L-Homoserine + NADP+ <=> L-Aspartate 4-semialdehyde + NADPH + H+ (R01775, EC 1.1.1.3). Catalysed by homoserine dehydrogenase: B1H29_11960.
4. L-Homoserine <=> O-Phospho-L-homoserine. ATP + L-Homoserine <=> ADP + O-Phospho-L-homoserine (R01771, EC 2.7.1.39). Catalysed by homoserine kinase: B1H29_11950.
5. O-Phospho-L-homoserine <=> L-Threonine. O-Phospho-L-homoserine + H2O <=> L-Threonine + Orthophosphate (R01466, EC 4.2.3.1). Catalysed by threonine synthase: B1H29_09185, B1H29_11955, B1H29_20650.

[Reaction sequence 18 (genes listed for only part of it)]
1. Geranylgeranyl diphosphate <=> Prephytoene diphosphate. 2 Geranylgeranyl diphosphate <=> Diphosphate + Prephytoene diphosphate (R02065, EC 2.5.1.32). Catalysed by 15-cis-phytoene synthase: B1H29_05450.
2. Prephytoene diphosphate <=> 15-cis-Phytoene. Prephytoene diphosphate <=> Diphosphate + 15-cis-Phytoene (R04218, EC 2.5.1.32). Catalysed by 15-cis-phytoene synthase: B1H29_05450.
3. 15-cis-Phytoene <=> 15,9'-dicis-Phytofluene. Reaction R09653. No gene is listed for this step.
4. 15,9'-dicis-Phytofluene <=> 9,15,9'-tricis-zeta-Carotene. Reaction R09654. No gene is listed for this step.
5. 9,15,9'-tricis-zeta-Carotene <=> 9,9'-dicis-zeta-Carotene. Reaction R09655. No gene is listed for this step.
6. 9,9'-dicis-zeta-Carotene <=> 7,9,9'-tricis-Neurosporene. Reaction R09656. No gene is listed for this step.
7. 7,9,9'-tricis-Neurosporene <=> 7,9,7',9'-tetracis-Lycopene. Reaction R09658. No gene is listed for this step.
8. 7,9,7',9'-tetracis-Lycopene <=> Lycopene. Reaction R07512. No gene is listed for this step.
9. From the product of step 2: 15-cis-Phytoene <=> all-trans-Phytofluene. 15-cis-Phytoene + Acceptor <=> all-trans-Phytofluene + Reduced acceptor (R09692, EC 1.3.99.28, 1.3.99.29, 1.3.99.31). Catalysed by phytoene desaturase: B1H29_34225.
10. all-trans-Phytofluene <=> all-trans-zeta-Carotene. all-trans-Phytofluene + Acceptor <=> all-trans-zeta-Carotene + Reduced acceptor (R04787, EC 1.3.99.28, 1.3.99.29, 1.3.99.31). Catalysed by phytoene desaturase: B1H29_34225.
11. all-trans-zeta-Carotene <=> all-trans-Neurosporene. all-trans-zeta-Carotene + Reduced acceptor + Oxygen <=> all-trans-Neurosporene + 2 H2O + Acceptor (R04798, EC 1.3.99.26, 1.3.99.28, 1.3.99.31). Catalysed by phytoene desaturase: B1H29_34225.
12. all-trans-Neurosporene <=> Lycopene. all-trans-Neurosporene + Reduced acceptor + Oxygen <=> Lycopene + Acceptor + 2 H2O (R04800, EC 1.3.99.26, 1.3.99.31). Catalysed by phytoene desaturase: B1H29_34225.

[Reaction sequence 19]
1. Xanthine <=> Urate. Xanthine + NAD+ + H2O <=> Urate + NADH + H+ (R02103, EC 1.17.1.4). Catalysed by xanthine dehydrogenase YagR molybdenum-binding subunit: B1H29_02860, B1H29_32245; xanthine dehydrogenase YagS FAD-binding subunit: B1H29_02855, B1H29_32240; xanthine dehydrogenase small subunit: B1H29_13685; xanthine dehydrogenase large subunit: B1H29_13680; xanthine dehydrogenase YagT iron-sulfur-binding subunit: B1H29_02850, B1H29_32235.
2. Urate <=> 5-Hydroxyisourate. Urate + Oxygen + H2O <=> 5-Hydroxyisourate + Hydrogen peroxide (R02106, EC 1.7.3.3). Catalysed by urate oxidase: B1H29_07330.
3. 5-Hydroxyisourate <=> 5-Hydroxy-2-oxo-4-ureido-2,5-dihydro-1H-imidazole-5-carboxylate. 5-Hydroxyisourate + H2O <=> 5-Hydroxy-2-oxo-4-ureido-2,5-dihydro-1H-imidazole-5-carboxylate (R06601, EC 3.5.2.17). Catalysed by 5-hydroxyisourate hydrolase: B1H29_07335.
4. 5-Hydroxy-2-oxo-4-ureido-2,5-dihydro-1H-imidazole-5-carboxylate <=> (S)-Allantoin. 5-Hydroxy-2-oxo-4-ureido-2,5-dihydro-1H-imidazole-5-carboxylate <=> (S)-Allantoin + CO2 (R06604, EC 4.1.1.97). Catalysed by 2-oxo-4-hydroxy-4-carboxy-5-ureidoimidazoline decarboxylase: B1H29_07340, B1H29_14160.
5. (S)-Allantoin <=> Allantoate. (S)-Allantoin + H2O <=> Allantoate (R02425, EC 3.5.2.5). Catalysed by allantoinase: B1H29_07145.
6. Allantoate <=> Urea. Allantoate + H2O <=> (S)-Ureidoglycolate + Urea (R02422, EC 3.5.3.4). Catalysed by allantoicase: B1H29_07140.

[Reaction sequence 20]
1. UDP <=> dUDP. Reaction R02018 (B1H29_09740, B1H29_12415, B1H29_12420), as in step 7 of reaction sequence 13.
2. dUDP <=> dUTP. Reaction R02331 (B1H29_24430), as in step 8 of reaction sequence 13.
3. dUTP <=> dUMP. dUTP + H2O <=> dUMP + Diphosphate (R02100, EC 3.6.1.23). Catalysed by dUTP diphosphatase: B1H29_09455.
4. dUMP <=> dTMP. 5,10-Methylenetetrahydrofolate + dUMP + NADPH + H+ <=> Tetrahydrofolate + dTMP + NADP+ (R06613, EC 2.1.1.148). Catalysed by thymidylate synthase (FAD): B1H29_10070.
5. dTMP <=> dTDP. ATP + dTMP <=> ADP + dTDP (R02094, EC 2.7.4.9). Catalysed by dTMP kinase: B1H29_16890.
6. dTDP <=> dTTP. ATP + dTDP <=> ADP + dTTP (R02093, EC 2.7.4.6). Catalysed by nucleoside-diphosphate kinase: B1H29_24430.

[Reaction sequence 21 (genes listed for only part of it)]
1. AMP <=> IMP. Reaction R00181. No gene is listed for this step.
2. IMP <=> Inosine. IMP + H2O <=> Inosine + Orthophosphate (R01126, EC 3.1.3.5). Catalysed by 5'-nucleotidase: B1H29_19975; 5'-nucleotidase: B1H29_23220.
3. From the substrate of step 1: AMP <=> Adenosine. AMP + H2O <=> Adenosine + Orthophosphate (R00183, EC 3.1.3.5). Catalysed by 5'-nucleotidase: B1H29_19975; 5'-nucleotidase: B1H29_23220.
4. Adenosine <=> Inosine. Adenosine + H2O <=> Inosine + Ammonia (R01560, EC 3.5.4.4). Catalysed by adenosine deaminase: B1H29_13960, B1H29_15225, B1H29_33555; purine-nucleoside/S-methyl-5'-thioadenosine phosphorylase / adenosine deaminase: B1H29_26960.
5. Inosine <=> Hypoxanthine. Inosine + Orthophosphate <=> Hypoxanthine + alpha-D-Ribose 1-phosphate (R01863, EC 2.4.2.1). Catalysed by purine-nucleoside phosphorylase: B1H29_13875; purine-nucleoside/S-methyl-5'-thioadenosine phosphorylase / adenosine deaminase: B1H29_26960.
6. Hypoxanthine <=> Xanthine. Hypoxanthine + NAD+ + H2O <=> Xanthine + NADH + H+ (R01768, EC 1.17.1.4). Catalysed by xanthine dehydrogenase YagR molybdenum-binding subunit: B1H29_02860, B1H29_32245; xanthine dehydrogenase YagS FAD-binding subunit: B1H29_02855, B1H29_32240; xanthine dehydrogenase small subunit: B1H29_13685; xanthine dehydrogenase large subunit: B1H29_13680; xanthine dehydrogenase YagT iron-sulfur-binding subunit: B1H29_02850, B1H29_32235.
7. Xanthine <=> Urate. Reaction R02103 (B1H29_02860, B1H29_32245, B1H29_02855, B1H29_32240, B1H29_13685, B1H29_13680, B1H29_02850, B1H29_32235), as in step 1 of reaction sequence 19.

[Reaction sequence 22]
1. Chorismate <=> 3-[(1-Carboxyvinyl)oxy]benzoate. Chorismate <=> 3-[(1-Carboxyvinyl)oxy]benzoate + H2O (R10666, EC 4.2.1.151). Catalysed by chorismate dehydratase: B1H29_15840.
2. 3-[(1-Carboxyvinyl)oxy]benzoate <=> 6-Amino-6-deoxyfutalosine. S-Adenosyl-L-methionine + 3-[(1-Carboxyvinyl)oxy]benzoate + H2O <=> 6-Amino-6-deoxyfutalosine + L-Methionine + HCO3- (R10667, EC 2.5.1.120). Catalysed by aminodeoxyfutalosine synthase: B1H29_15900.
3. 6-Amino-6-deoxyfutalosine <=> Futalosine. 6-Amino-6-deoxyfutalosine + H2O <=> Futalosine + Ammonia (R10695, EC 3.5.4.40). Catalysed by aminodeoxyfutalosine deaminase: B1H29_10405.
4. Futalosine <=> Dehypoxanthine futalosine. Futalosine + H2O <=> Dehypoxanthine futalosine + Hypoxanthine (R08587, EC 3.2.2.26). Catalysed by futalosine hydrolase: B1H29_20830.
5. Dehypoxanthine futalosine <=> Cyclic dehypoxanthine futalosine. Dehypoxanthine futalosine + S-Adenosyl-L-methionine <=> Cyclic dehypoxanthine futalosine + 5'-Deoxyadenosine + L-Methionine (R08588, EC 1.21.98.1). Catalysed by cyclic dehypoxanthinyl futalosine synthase: B1H29_15645.
6. Cyclic dehypoxanthine futalosine <=> 1,4-Dihydroxy-6-naphthoate. Cyclic dehypoxanthine futalosine <=> 1,4-Dihydroxy-6-naphthoate + Glycerone (R08589, EC 4.1.99.29). Catalysed by 5,8-dihydroxy-2-naphthoate synthase: B1H29_20825.

[Reaction sequence 23]
1. Ammonia <=> L-Glutamine. ATP + L-Glutamate + Ammonia <=> ADP + Orthophosphate + L-Glutamine (R00253, EC 6.3.1.2). Catalysed by glutamine synthetase: B1H29_00785, B1H29_05235, B1H29_26175, B1H29_26330, B1H29_26365, B1H29_29505, B1H29_36275.
2. L-Glutamine <=> Carbamoyl phosphate. 2 ATP + L-Glutamine + HCO3- + H2O <=> 2 ADP + Orthophosphate + L-Glutamate + Carbamoyl phosphate (R00575, EC 6.3.5.5). Catalysed by carbamoyl-phosphate synthase large subunit: carB (B1H29_30205); carbamoyl-phosphate synthase small subunit: B1H29_30200.
3. Carbamoyl phosphate <=> L-Citrulline. Carbamoyl phosphate + L-Ornithine <=> Orthophosphate + L-Citrulline (R01398, EC 2.1.3.3). Catalysed by ornithine carbamoyltransferase: B1H29_08990.
4. L-Citrulline <=> N-(L-Arginino)succinate. ATP + L-Citrulline + L-Aspartate <=> AMP + Diphosphate + N-(L-Arginino)succinate (R01954, EC 6.3.4.5). Catalysed by argininosuccinate synthase: B1H29_32985.
5. N-(L-Arginino)succinate <=> L-Arginine. N-(L-Arginino)succinate <=> Fumarate + L-Arginine (R01086, EC 4.3.2.1). Catalysed by argininosuccinate lyase: B1H29_29725.
6. L-Arginine <=> CO2 + Ammonia. L-Arginine + 2 H2O <=> L-Ornithine + CO2 + 2 Ammonia (R13308, EC 3.5.3.27). Catalysed by arginine dihydrolase: B1H29_31435.

[Reaction sequence 24]
1. L-Glutamate <=> N-Acetyl-L-glutamate. Acetyl-CoA + L-Glutamate <=> CoA + N-Acetyl-L-glutamate (R00259, EC 2.3.1.1). Catalysed by amino-acid N-acetyltransferase: B1H29_16560; glutamate N-acetyltransferase / amino-acid N-acetyltransferase: B1H29_29680; N-acetylglutamate synthase: B1H29_12915.
2. N-Acetyl-L-glutamate <=> N-Acetyl-L-glutamate 5-phosphate. ATP + N-Acetyl-L-glutamate <=> ADP + N-Acetyl-L-glutamate 5-phosphate (R02649, EC 2.7.2.8). Catalysed by acetylglutamate kinase: B1H29_29685.
3. N-Acetyl-L-glutamate 5-phosphate <=> N-Acetyl-L-glutamate 5-semialdehyde. N-Acetyl-L-glutamate 5-semialdehyde + Orthophosphate + NADP+ <=> N-Acetyl-L-glutamate 5-phosphate + NADPH + H+ (R03443, EC 1.2.1.38). Catalysed by N-acetyl-gamma-glutamyl-phosphate reductase: B1H29_29675.
4. N-Acetyl-L-glutamate 5-semialdehyde <=> N-Acetylornithine. N-Acetylornithine + 2-Oxoglutarate <=> N-Acetyl-L-glutamate 5-semialdehyde + L-Glutamate (R02283, EC 2.6.1.11). Catalysed by acetylornithine/N-succinyldiaminopimelate aminotransferase: B1H29_29690.
5. N-Acetylornithine <=> L-Ornithine. N-Acetylornithine + L-Glutamate <=> L-Ornithine + N-Acetyl-L-glutamate (R02282, EC 2.3.1.35). Catalysed by glutamate N-acetyltransferase / amino-acid N-acetyltransferase: B1H29_29680.

[Reaction sequence 25]
1. IMP <=> Xanthosine 5'-phosphate. IMP + NAD+ + H2O <=> Xanthosine 5'-phosphate + NADH + H+ (R01130, EC 1.1.1.205). Catalysed by IMP dehydrogenase: B1H29_14635, B1H29_14640.
2. Xanthosine 5'-phosphate <=> GMP. ATP + Xanthosine 5'-phosphate + Ammonia <=> AMP + Diphosphate + GMP (R01230, EC 6.3.5.2). Catalysed by GMP synthase (glutamine-hydrolysing): B1H29_14565. Alternatively: ATP + Xanthosine 5'-phosphate + L-Glutamine + H2O <=> AMP + Diphosphate + GMP + L-Glutamate (R01231, EC 6.3.5.2). Catalysed by GMP synthase (glutamine-hydrolysing): B1H29_14565.
3. GMP <=> GDP. ATP + GMP <=> ADP + GDP (R00332, EC 2.7.4.8). Catalysed by guanylate kinase: B1H29_30225.
4. GDP <=> GTP. ATP + GDP <=> ADP + GTP (R00330, EC 2.7.4.6). Catalysed by nucleoside-diphosphate kinase: B1H29_24430.

[Reaction sequence 26]
1. UMP <=> UDP. ATP + UMP <=> ADP + UDP (R00158, EC 2.7.4.22). Catalysed by uridylate kinase: B1H29_10500.
2. UDP <=> UTP. ATP + UDP <=> ADP + UTP (R00156, EC 2.7.4.6). Catalysed by nucleoside-diphosphate kinase: B1H29_24430.
3. UTP <=> CTP. ATP + UTP + Ammonia <=> ADP + Orthophosphate + CTP (R00571, EC 6.3.4.2). Catalysed by CTP synthase: B1H29_28660. Alternatively: ATP + UTP + L-Glutamine + H2O <=> ADP + Orthophosphate + CTP + L-Glutamate (R00573, EC 6.3.4.2). Catalysed by CTP synthase: B1H29_28660.
4. CTP <=> CDP. ATP + CDP <=> ADP + CTP (R00570, EC 2.7.4.6). Catalysed by nucleoside-diphosphate kinase: B1H29_24430.

[Reaction sequence 27]
1. L-Aspartate <=> 4-Phospho-L-aspartate. Reaction R00480 (B1H29_17240), as in step 1 of reaction sequence 8.
2. 4-Phospho-L-aspartate <=> L-Aspartate 4-semialdehyde. Reaction R02291 (B1H29_17235, B1H29_24180), as in step 2 of reaction sequence 8.
3. L-Aspartate 4-semialdehyde <=> L-2,4-Diaminobutanoate. L-Glutamate + L-Aspartate 4-semialdehyde <=> 2-Oxoglutarate + L-2,4-Diaminobutanoate (R06977, EC 2.6.1.76). Catalysed by diaminobutyrate-2-oxoglutarate transaminase: B1H29_09770, B1H29_28160.
4. L-2,4-Diaminobutanoate <=> N(gamma)-Acetyldiaminobutyrate. L-2,4-Diaminobutanoate + Acetyl-CoA <=> N(gamma)-Acetyldiaminobutyrate + CoA (R06978, EC 2.3.1.178). Catalysed by L-2,4-diaminobutyric acid acetyltransferase: B1H29_28165.
5. N(gamma)-Acetyldiaminobutyrate <=> Ectoine. N(gamma)-Acetyldiaminobutyrate <=> H2O + Ectoine (R06979, EC 4.2.1.108). Catalysed by L-ectoine synthase: ectC (B1H29_28155).

[Reaction sequence 28]
1. L-Valine <=> 3-Methyl-2-oxobutanoic acid. Reaction R01214 (B1H29_11015, B1H29_29870), as in step 5 of reaction sequence 4.
2. 3-Methyl-2-oxobutanoic acid <=> 2-Dehydropantoate. 5,10-Methylenetetrahydrofolate + 3-Methyl-2-oxobutanoic acid + H2O <=> Tetrahydrofolate + 2-Dehydropantoate (R01226, EC 2.1.2.11). Catalysed by 3-methyl-2-oxobutanoate hydroxymethyltransferase: B1H29_26140.
3. 2-Dehydropantoate <=> (R)-Pantoate. (R)-Pantoate + NADP+ <=> 2-Dehydropantoate + NADPH + H+ (R02472, EC 1.1.1.169). Catalysed by 2-dehydropantoate 2-reductase: B1H29_06275, B1H29_16870.
4. New starting compound: L-Aspartate <=> beta-Alanine. L-Aspartate <=> beta-Alanine + CO2 (R00489, EC 4.1.1.11). Catalysed by aspartate 1-decarboxylase: B1H29_04250.
5. (R)-Pantoate + beta-Alanine <=> Pantothenate. ATP + (R)-Pantoate + beta-Alanine <=> AMP + Diphosphate + Pantothenate (R02473, EC 6.3.2.1). Catalysed by pantoate--beta-alanine ligase: B1H29_16595.

[Reaction sequence 29]
1. Pantothenate <=> D-4'-Phosphopantothenate. ATP + Pantothenate <=> ADP + D-4'-Phosphopantothenate (R03018, EC 2.7.1.33). Catalysed by type I pantothenate kinase: B1H29_14850; type III pantothenate kinase: B1H29_16580.
2. D-4'-Phosphopantothenate <=> (R)-4'-Phosphopantothenoyl-L-cysteine. CTP + D-4'-Phosphopantothenate + L-Cysteine <=> CMP + Diphosphate + (R)-4'-Phosphopantothenoyl-L-cysteine (R04231, EC 6.3.2.5). Catalysed by phosphopantothenoylcysteine decarboxylase / phosphopantothenate---cysteine ligase: B1H29_30235.
3. (R)-4'-Phosphopantothenoyl-L-cysteine <=> Pantetheine 4'-phosphate. (R)-4'-Phosphopantothenoyl-L-cysteine <=> Pantetheine 4'-phosphate + CO2 (R03269, EC 4.1.1.36). Catalysed by phosphopantothenoylcysteine decarboxylase / phosphopantothenate---cysteine ligase: B1H29_30235.
4. Pantetheine 4'-phosphate <=> Dephospho-CoA. ATP + Pantetheine 4'-phosphate <=> Diphosphate + Dephospho-CoA (R03035, EC 2.7.7.3). Catalysed by pantetheine-phosphate adenylyltransferase: B1H29_10725.
5. Dephospho-CoA <=> CoA. ATP + Dephospho-CoA <=> ADP + CoA (R00130, EC 2.7.1.24). Catalysed by dephospho-CoA kinase: B1H29_27410.

[Reaction sequence 30]
1. Pimeloyl-[acyl-carrier protein] <=> 8-Amino-7-oxononanoate. Pimeloyl-[acyl-carrier protein] + L-Alanine <=> 8-Amino-7-oxononanoate + Acyl-carrier protein + CO2 (R10124, EC 2.3.1.47). Catalysed by 8-amino-7-oxononanoate synthase: B1H29_31350.

Name of this pathway: Metabolic pathways - Streptomyces pactum
KEGG pathway spac01100
